sucrose degradation III (sucrose invertase) in Streptococcus gallolyticus subsp. gallolyticus DSM 16831
Subsystem of Generated by homology with MetaCyc database (JunGeng/Microbiota-D3), a genome-scale metabolic model of Streptococcus gallolyticus subsp. gallolyticus DSM 16831. It holds 3 reactions and 5 genes.

1. glucokinase;alpha-D-glucopyranose 6-kinase;ATP:D-glucose 6-phosphotransferase;hexokinase, EC 2.7.1.1, 2.7.1.2
   ATP + D-Glucose => ADP + D-glucose-6-phosphate + H+  (system)
   Genes: FOC63_RS07100 or FOC63_RS05005 or WP_077497304.1

2. phosphohexose isomerase;phosphoglucose isomerase;glucose-6-phosphate isomerase;Glucose-6-phosphate isomerase;glucose 6-phosphate isomerase, EC 5.3.1.9
   D-glucose-6-phosphate <=> beta-D-fructofuranose 6-phosphate  (system)
   Genes: FOC63_RS03175

3. fructokinase;ATP:D-fructose 6-phosphotransferase;manno(fructo)kinase, EC 2.7.1.4
   ATP + beta-D-fructofuranose => ADP + beta-D-fructofuranose 6-phosphate + H+  (system)
   Genes: WP_077497614.1

Genes: FOC63_RS07100, FOC63_RS05005, WP_077497304.1, WP_077497614.1, FOC63_RS03175